One subsystem of AGORA2 Bacteroides pyogenes JCM 10003, a genome-scale metabolic model of Bacteroides pyogenes JCM 10003, version 2.01: 9 reactions and 8 genes.

1. 3,4-Dihydroxy-2-butanone-4-phosphate synthase, EC 4.1.99.12
   D-ribulose 5-phosphate(2-) → 3,4-dihydroxy-2-butanone 4-phosphate + Formate + proton  (cytosol)
   Genes: JCM10003_RS04970 and JCM10003_RS04970

2. riboflavin synthase, EC 2.5.1.9
   4-(1-D-Ribitylamino)-5-aminouracil + 3,4-dihydroxy-2-butanone 4-phosphate → 6,7-Dimethyl-8-(1-D-ribityl)lumazine + 2 Water + hydrogenphosphate  (cytosol)
   Genes: JCM10003_RS04150

3. riboflavin synthase, EC 2.5.1.9
   2 6,7-Dimethyl-8-(1-D-ribityl)lumazine → 4-(1-D-Ribitylamino)-5-aminouracil + Riboflavin  (cytosol)
   Genes: JCM10003_RS11655

4. Riboflavin Kinase, EC 2.7.1.26
   ATP + Riboflavin → ADP + FMN + proton  (cytosol)
   Genes: JCM10003_RS09650 and JCM10003_RS09650

5. FMN Adenylyltransferase, EC 2.7.7.2
   ATP + FMN + proton → Flavin adenine dinucleotide oxidized + Diphosphate  (cytosol)
   Genes: JCM10003_RS09650 and JCM10003_RS09650

6. Ferroxidase, EC 1.16.3.1
   4 Fe2+ + 4 proton + O2 → 4 Fe3+ + 2 Water  (cytosol)
   Genes: JCM10003_RS10540

7. GTP cyclohydrolase II, EC 3.5.4.25
   GTP + 3 Water → 2,5-Diamino-6-hydroxy-4-(5-phosphoribosylamino)-pyrimidine + Formate + 2 proton + Diphosphate  (cytosol)
   Genes: JCM10003_RS04970

8. GTP diphosphokinase, EC 2.7.6.5
   ATP + GTP → AMP + Guanosine 3-diphosphate 5-triphosphate + proton  (cytosol)
   Genes: JCM10003_RS11985

9. 5-Nucleotidase (dTMP), EC 3.1.3.35, 3.1.3.5, 3.1.3.89
   Water + NMN → hydrogenphosphate + N-Ribosylnicotinamide  (cytosol)
   Genes: JCM10003_RS06125 or JCM10003_RS06130

Genes: JCM10003_RS04970, JCM10003_RS10540, JCM10003_RS09650, JCM10003_RS11985, JCM10003_RS06125, JCM10003_RS06130, JCM10003_RS04150, JCM10003_RS11655

Subsystem: Vitamin B2 metabolism